One subsystem of Path2Models BMID000000142816, a genome-scale metabolic model of Staphylococcus aureus (strain TCH60): 5 reactions and 5 genes.
The model assigns no subsystems; reactions are grouped by the KEGG pathway of their KEGG reaction, so a group may be only a fragment of its pathway. Arrows are two-way because the pipeline did not curate directions.

1. O3-acetyl-L-serine:hydrogen-sulfide 2-amino-2-carboxyethyltransferase, EC 2.5.1.47, 2.5.1.49, 2.5.1.65, 4.2.99.8
   acetate + L-cysteine zwitterion ⇌ O-acetyl-L-serine zwitterion + hydrogen sulfide  (intracellular)
   Genes: HMPREF0772_10005 or HMPREF0772_10063 or HMPREF0772_10381
   KEGG R00897

2. acetyl-CoA:L-serine O-acetyltransferase, EC 2.3.1.30
   CoA + O-acetyl-L-serine zwitterion ⇌ acetyl-CoA(4-) + L-serine  (intracellular)
   Genes: HMPREF0772_12661
   KEGG R00586

3. hydrogen-sulfide:NADP+ oxidoreductase, EC 1.8.1.2, 1.8.2.2
   3 H2O + 3 NADP(+) + hydrogen sulfide ⇌ 3 H(+) + 3 NADPH + HSO(3)(-)  (intracellular)
   Genes: HMPREF0772_10570
   KEGG R00858

4. Hydrogen-sulfide:ferredoxin oxidoreductase, EC 1.8.7.1
   8 H(+) + 3 reduced ferredoxin + HSO(3)(-) ⇌ 3 oxidized ferredoxin + 3 H2O + hydrogen sulfide  (intracellular)
   Genes: HMPREF0772_10570
   KEGG R00859

5. hydrogen-sulfide:acceptor oxidoreductase, EC 1.8.99.1
   3 H2O + hydrogen sulfide + an oxidized electron acceptor ⇌ 6 H(+) + AH2 + HSO(3)(-)  (intracellular)
   Genes: HMPREF0772_10570
   KEGG R00861

Genes: HMPREF0772_10005, HMPREF0772_10063, HMPREF0772_10381, HMPREF0772_12661, HMPREF0772_10570

Subsystem: Sulfur metabolism